One subsystem of 1400053.0 (lanl/friendlyNets), a genome-scale metabolic model of Bacteroidales bacterium CF: 3 reactions and 3 genes.
The model file names no subsystems; reactions are grouped by the subsystem or pathway that their identifiers have in BiGG, VMH, KEGG or MetaCyc, so a group may be only a fragment of its pathway.

- L-Aspartate + H+ => beta-Alanine + CO2 in the cytosol. L-aspartate 1-carboxy-lyase (beta-alanine-forming) (EC 4.1.1.11, 4.1.1.15), encoded by AGY52823.1.
- NADH + 2 H+ + beta-Alanine <=> 3-Aminopropanal + H2O + NAD in the cytosol. 3-aminopropanal:NAD+ oxidoreductase (EC 1.2.1.-, 1.2.1.19, 1.2.1.3), encoded by AGY54336.1.
- Pantoate + ATP + beta-Alanine => PPi + AMP + 2 H+ + PAN in the cytosol. (R)-Pantoate:beta-alanine ligase (AMP-forming) (EC 6.3.2.1), encoded by AGY52824.1.

Subsystem: beta-Alanine metabolism